# Galactose metabolism - Paenibacillus polymyxa Sb3-1
KEGG pathway ppoy00052
Organism: Paenibacillus polymyxa Sb3-1 (Prokaryotes > Bacteria > Bacilli > Paenibacillus)
The steps and any description are KEGG's general ones. This genome's genes are matched to them by orthology.
Class: Metabolism > Carbohydrate metabolism

## Galactose degradation, Leloir pathway, galactose => alpha-D-glucose-1P (module M00632, complete in this genome)
Step 1: D-Galactose <=> alpha-D-Galactose (R10619, EC 5.1.3.3). Catalysed by aldose 1-epimerase: RE92_16590, RE92_23655.
Step 2: alpha-D-Galactose => alpha-D-Galactose 1-phosphate. ATP + alpha-D-Galactose <=> ADP + alpha-D-Galactose 1-phosphate (R01092, EC 2.7.1.6). Catalysed by galactokinase: RE92_06600, RE92_18325.
Step 3: alpha-D-Galactose 1-phosphate + UDP-glucose <=> UDP-alpha-D-galactose + D-Glucose 1-phosphate. UDP-glucose + alpha-D-Galactose 1-phosphate <=> D-Glucose 1-phosphate + UDP-alpha-D-galactose (R00955, EC 2.7.7.12). Catalysed by UDPglucose--hexose-1-phosphate uridylyltransferase: RE92_18335.
Step 4: UDP-alpha-D-galactose <=> UDP-glucose. UDP-glucose <=> UDP-alpha-D-galactose (R00291, EC 5.1.3.2). Catalysed by UDP-glucose 4-epimerase: RE92_17105, RE92_18330.

## Further reactions
D-Tagatose 6-phosphate <=> D-Tagatose 1,6-bisphosphate. D-Tagatose 6-phosphate + ATP <=> D-Tagatose 1,6-bisphosphate + ADP (R03236, EC 2.7.1.11, 2.7.1.144). Catalysed by 6-phosphofructokinase 1: RE92_03350; tagatose 6-phosphate kinase: RE92_13845.
D-Tagatose 6-phosphate <=> D-Tagatose 1,6-bisphosphate. CTP + D-Tagatose 6-phosphate <=> CDP + D-Tagatose 1,6-bisphosphate (R03237, EC 2.7.1.11). Catalysed by 6-phosphofructokinase 1: RE92_03350.
D-Tagatose 6-phosphate <=> D-Tagatose 1,6-bisphosphate. UTP + D-Tagatose 6-phosphate <=> UDP + D-Tagatose 1,6-bisphosphate (R03238, EC 2.7.1.11). Catalysed by 6-phosphofructokinase 1: RE92_03350.
D-Tagatose 6-phosphate <=> D-Tagatose 1,6-bisphosphate. ITP + D-Tagatose 6-phosphate <=> IDP + D-Tagatose 1,6-bisphosphate (R03239, EC 2.7.1.11). Catalysed by 6-phosphofructokinase 1: RE92_03350.
D-Galactose <=> D-Tagatose (R13545, EC 5.3.1.4). Catalysed by L-arabinose isomerase: RE92_12085.
Lactose => alpha-D-Glucose + D-Galactose. Lactose + H2O <=> alpha-D-Glucose + D-Galactose (R01678, EC 3.2.1.23). Catalysed by beta-galactosidase: RE92_08620, RE92_10480.
alpha-D-Glucose <=> alpha-D-Glucose 6-phosphate. ATP + alpha-D-Glucose <=> ADP + alpha-D-Glucose 6-phosphate (R01786, EC 2.7.1.2). Catalysed by glucokinase: RE92_09995, RE92_10805.
Galactan => D-Galactose. Galactan + H2O <=> D-Galactose + Galactan (R01105, EC 3.2.1.23). Catalysed by beta-galactosidase: RE92_08620, RE92_10480; beta-galactosidase: RE92_02700, RE92_08390, RE92_20935.
alpha-D-Galactosyl-(1->3)-1D-myo-inositol <=> D-Galactose + myo-Inositol. alpha-D-Galactosyl-(1->3)-1D-myo-inositol + H2O <=> myo-Inositol + D-Galactose (R01194, EC 3.2.1.22). Catalysed by alpha-galactosidase: RE92_06835; alpha-galactosidase: RE92_00345, RE92_00805, RE92_08075, RE92_08890, RE92_23875.
Raffinose => Sucrose. Raffinose + H2O <=> D-Galactose + Sucrose (R01103, EC 3.2.1.22). Catalysed by alpha-galactosidase: RE92_06835; alpha-galactosidase: RE92_00345, RE92_00805, RE92_08075, RE92_08890, RE92_23875.
Sucrose => D-Glucose + D-Fructose. Sucrose + H2O <=> D-Fructose + D-Glucose (R00801, EC 3.2.1.10, 3.2.1.26). Catalysed by oligo-1,6-glucosidase: RE92_09545; beta-fructofuranosidase: RE92_06335, RE92_10250, RE92_15230, RE92_24045, RE92_24320.
Raffinose => Melibiose. Raffinose + H2O <=> Melibiose + D-Fructose (R02410, EC 3.2.1.26). Catalysed by beta-fructofuranosidase: RE92_06335, RE92_10250, RE92_15230, RE92_24045, RE92_24320.
Melibiose => D-Galactose + D-Glucose. Melibiose + H2O <=> D-Galactose + D-Glucose (R01101, EC 3.2.1.22). Catalysed by alpha-galactosidase: RE92_06835; alpha-galactosidase: RE92_00345, RE92_00805, RE92_08075, RE92_08890, RE92_23875.
Stachyose => D-Galactose + Raffinose. Stachyose + H2O <=> Raffinose + D-Galactose (R03634, EC 3.2.1.22). Catalysed by alpha-galactosidase: RE92_06835; alpha-galactosidase: RE92_00345, RE92_00805, RE92_08075, RE92_08890, RE92_23875.
Stachyose => D-Gal alpha 1->6D-Gal alpha 1->6D-Glucose. Stachyose + H2O <=> D-Gal alpha 1->6D-Gal alpha 1->6D-Glucose + D-Fructose (R03635, EC 3.2.1.26). Catalysed by beta-fructofuranosidase: RE92_06335, RE92_10250, RE92_15230, RE92_24045, RE92_24320.
D-Gal alpha 1->6D-Gal alpha 1->6D-Glucose => Melibiose + D-Galactose. D-Gal alpha 1->6D-Gal alpha 1->6D-Glucose + H2O <=> D-Galactose + Melibiose (R05549, EC 3.2.1.22). Catalysed by alpha-galactosidase: RE92_06835; alpha-galactosidase: RE92_00345, RE92_00805, RE92_08075, RE92_08890, RE92_23875.
D-Glucose 1-phosphate <=> UDP-glucose. UTP + D-Glucose 1-phosphate <=> Diphosphate + UDP-glucose (R00289, EC 2.7.7.9). Catalysed by UTP--glucose-1-phosphate uridylyltransferase: RE92_06080, RE92_10095, RE92_14515.
D-Glucose 1-phosphate <=> alpha-D-Glucose 6-phosphate (R00959, EC 5.4.2.2). Catalysed by phosphoglucomutase: RE92_14075.
3-beta-D-Galactosyl-sn-glycerol <=> Glycerol + D-Galactose. 3-beta-D-Galactosyl-sn-glycerol + H2O <=> D-Galactose + Glycerol (R01104, EC 3.2.1.22). Catalysed by alpha-galactosidase: RE92_06835; alpha-galactosidase: RE92_00345, RE92_00805, RE92_08075, RE92_08890, RE92_23875.
Epimelibiose <=> D-Mannose + D-Galactose. Epimelibiose + H2O <=> D-Mannose + D-Galactose (R01329, EC 3.2.1.22). Catalysed by alpha-galactosidase: RE92_06835; alpha-galactosidase: RE92_00345, RE92_00805, RE92_08075, RE92_08890, RE92_23875.
Melibiitol <=> D-Sorbitol + D-Galactose. Melibiitol + H2O <=> D-Sorbitol + D-Galactose (R02926, EC 3.2.1.22). Catalysed by alpha-galactosidase: RE92_06835; alpha-galactosidase: RE92_00345, RE92_00805, RE92_08075, RE92_08890, RE92_23875.

## Modules complete in this genome
Galactose degradation, Leloir pathway, galactose => alpha-D-glucose-1P (M00632)
UDP-Gal biosynthesis, Gal => UDP-Gal (M00554)
